TCA cycle in an organism or community that the file does not name
Subsystem of SRR9274601.asm1 (Gibbons-Lab/2021_microbiome_course_data), a genome-scale metabolic model of an organism or community that the file does not name. It holds 5 reactions and 10 genes.
The model file names no subsystems; reactions are grouped by the subsystem or pathway that their identifiers have in BiGG, VMH, KEGG or MetaCyc, so a group may be only a fragment of its pathway.

1. FRD5, EC 1.3.99.1
   Fumarate + Menaquinol 6 → Menaquinone 6 + Succinate  (cytosol)
   MetaNetX MNXR99640

2. 2-oxoglutarate synthase (rev), EC 1.2.7.3
   2-Oxoglutarate + Coenzyme A + Oxidized ferredoxin → H+ + CO2 + Reduced ferredoxin + Succinyl-CoA  (cytosol)
   Genes: k141_149_49 and k141_149_50
   MetaNetX MNXR102196

3. Pyruvate carboxylase, EC 6.4.1.1
   ATP + Bicarbonate + Pyruvate → ADP + H+ + Oxaloacetate + Phosphate  (cytosol)
   Genes: k141_121_40 or k141_154_107 or k141_22_31 or k141_85_16 or k141_85_17 or (k141_121_40 and k141_85_17)
   Rhea 20844, 20845; KEGG R00344; MetaNetX MNXR102391

4. Pyruvate dehydrogenase (dihydrolipoamide dehydrogenase) reversible, EC 1.8.1.4
   Dihydrolipoamide + Nicotinamide adenine dinucleotide → H+ + Lipoamide + Nicotinamide adenine dinucleotide - reduced  (cytosol)
   Genes: k141_127_133 or k141_221_6 or k141_265_36
   Rhea 33059, 33060; KEGG R01698; MetaNetX MNXR100066

5. Oxoglutarate dehydrogenase (lipoamide), EC 1.2.4.2
   2-Oxoglutarate + H+ + Lipoamide ⇌ CO2 + S Succinyldihydrolipoamide  (cytosol)
   MetaNetX MNXR95657

Genes: k141_149_49, k141_149_50, k141_121_40, k141_154_107, k141_22_31, k141_85_16, k141_85_17, k141_127_133, k141_221_6, k141_265_36